One subsystem of KBase model GCF_001578205.1, a genome-scale metabolic model of Bacillus pumilus: 3 reactions and 3 genes.
The model file names no subsystems; reactions are grouped by the subsystem or pathway that their identifiers have in BiGG, VMH, KEGG or MetaCyc, so a group may be only a fragment of its pathway.

1. alanine racemase, EC 5.1.1.1
   L-Alanine ⇌ D-Alanine  (cytosol)
   Genes: UP12_RS02535 and UP12_RS06085

2. D-Alanine:2-oxoglutarate aminotransferase, EC 2.6.1.21
   2-Oxoglutarate + D-Alanine ⇌ Pyruvate + D-Glutamate  (cytosol)
   Genes: UP12_RS04940

3. D-AlanineD-Alanine ligase (ADP-forming), EC 6.3.2.4
   ATP + 2 D-Alanine → ADP + Phosphate + H+ + Ala-Ala  (cytosol)

Subsystem: D-Alanine metabolism